A KEGG organism pathway
Organism: Escherichia coli O44:H18 042 (EAEC) (Prokaryotes > Bacteria > Enterobacteria > Escherichia)
The steps and any description are KEGG's general ones. This genome's genes are matched to them by orthology.

Reactions
  Methylphosphonate => alpha-D-Ribose 1-methylphosphonate 5-triphosphate. ATP + Methylphosphonate <=> alpha-D-Ribose 1-methylphosphonate 5-triphosphate + Adenine (R10185, EC 2.7.8.37). Catalysed by alpha-D-ribose 1-methylphosphonate 5-triphosphate synthase subunit PhnL: phnL (EC042_4463); alpha-D-ribose 1-methylphosphonate 5-triphosphate synthase subunit PhnI: phnI (EC042_4466); alpha-D-ribose 1-methylphosphonate 5-triphosphate synthase subunit PhnH: phnH (EC042_4467); alpha-D-ribose 1-methylphosphonate 5-triphosphate synthase subunit PhnG: phnG (EC042_4468).
  alpha-D-Ribose 1-methylphosphonate 5-triphosphate => alpha-D-Ribose 1-methylphosphonate 5-phosphate. alpha-D-Ribose 1-methylphosphonate 5-triphosphate + H2O <=> alpha-D-Ribose 1-methylphosphonate 5-phosphate + Diphosphate (R10186, EC 3.6.1.63). Catalysed by alpha-D-ribose 1-methylphosphonate 5-triphosphate diphosphatase: phnM (EC042_4462).
  alpha-D-Ribose 1-methylphosphonate 5-phosphate => Methane + alpha-D-Ribose 1,2-cyclic phosphate 5-phosphate. alpha-D-Ribose 1-methylphosphonate 5-phosphate + S-Adenosyl-L-methionine + Reduced acceptor <=> alpha-D-Ribose 1,2-cyclic phosphate 5-phosphate + Methane + L-Methionine + 5'-Deoxyadenosine + Acceptor (R10204, EC 4.7.1.1). Catalysed by alpha-D-ribose 1-methylphosphonate 5-phosphate C-P lyase: phnJ (EC042_4465).
  alpha-D-Ribose 1,2-cyclic phosphate 5-phosphate => D-Ribose 1,5-bisphosphate. alpha-D-Ribose 1,2-cyclic phosphate 5-phosphate + H2O <=> D-Ribose 1,5-bisphosphate (R10205, EC 3.1.4.55). Catalysed by phosphoribosyl 1,2-cyclic phosphate phosphodiesterase: phnP (EC042_4459).
  N-Trimethyl-2-aminoethylphosphonate => CMP-N-trimethyl-2-aminoethylphosphonate. CTP + N-Trimethyl-2-aminoethylphosphonate <=> Diphosphate + CMP-N-trimethyl-2-aminoethylphosphonate (R02590, EC 2.7.7.15). Catalysed by choline-phosphate cytidylyltransferase: EC042_0259.
  2-Aminoethylphosphonate => 2-Acetamidoethylphosphonate. Acetyl-CoA + 2-Aminoethylphosphonate <=> 2-Acetamidoethylphosphonate + CoA (R11479, EC 2.3.1.280). Catalysed by (aminoalkyl)phosphonate N-acetyltransferase / [protein]-L-lysine N-acetyltransferase: phnO (EC042_4460).

This pathway is Phosphonate and phosphinate metabolism - Escherichia coli O44:H18 042 (EAEC).
KEGG pathway elo00440
Class: Metabolism > Metabolism of other amino acids
